One subsystem of Path2Models BMID000000141567, a genome-scale metabolic model of Burkholderia xenovorans (strain LB400): 14 reactions and 23 genes.
The model assigns no subsystems; reactions are grouped by the KEGG pathway of their KEGG reaction, so a group may be only a fragment of its pathway. Arrows are two-way because the pipeline did not curate directions.

reaction | equation | compartment | EC | gene rule | PMID
UDP-N-acetylmuramoyl-L-alanyl-D-glutamyl-meso-2,6-diaminoheptanedioate:D-alanyl-D-alanine ligase(ADP-forming) | H(+) + UDP-N-acetylmuramoyl-L-alanyl-D-glutamyl-6-carboxy-L-lysyl-D-alanyl-D-alanine + ADP + phosphate <-> UDP-N-acetylmuramoyl-L-alanyl-D-gamma-glutamyl-meso-2,6-diaminoheptanedioate(4-) + ATP + D-alanyl-D-alanine | intracellular | 6.3.2.10, 6.3.2.15 | Bxe_A0482 or MetaCyc_GJII_4069_MONOMER | -
D-alanine:D-alanine ligase (ADP-forming) | H(+) + D-alanyl-D-alanine + ADP + phosphate <-> 2 D-alanine zwitterion + ATP | intracellular | 6.3.2.4 | Bxe_A0488 or MetaCyc_GJII_4063_MONOMER | -
UDP-N-acetylmuramoyl-L-alanyl-D-glutamyl-L-lysine:alanyl-D-alanine ligase (ADP-forming) | H(+) + ADP + UDP-N-acetyl-alpha-D-muramoyl-L-alanyl-gamma-D-glutamyl-L-lysyl-D-alanyl-D-alanine + phosphate <-> ATP + D-alanyl-D-alanine + UDP-N-acetylmuramoyl-L-alanyl-D-gamma-glutamyl-L-lysine(3-) | intracellular | 6.3.2.10 | Bxe_A0482 | -
UDP-N-acetylmuramoyl-L-alanyl-D-glutamate:(L)-meso-2,6-diaminoheptanedioate gamma-ligase (ADP-forming) | H(+) + UDP-N-acetylmuramoyl-L-alanyl-D-gamma-glutamyl-meso-2,6-diaminoheptanedioate(4-) + ADP + phosphate <-> ATP + meso-2,6-diaminopimelic acid dizwitterion + UDP-N-acetylmuramoyl-L-alanyl-D-glutamate(4-) | intracellular | 6.3.2.13 | Bxe_A0481 or MetaCyc_GJII_4070_MONOMER | -
UDP-N-acetylmuramoyl-L-alanine:D-glutamate ligase(ADP-forming) | H(+) + ADP + phosphate + UDP-N-acetylmuramoyl-L-alanyl-D-glutamate(4-) <-> UDP-N-acetylmuramoyl-L-alaninate(3-) + ATP + D-glutamate | intracellular | 6.3.2.9 | Bxe_A0484 or MetaCyc_GJII_4067_MONOMER | -
UDP-N-acetylmuramate:L-alanine ligase (ADP-forming) | H(+) + UDP-N-acetylmuramoyl-L-alaninate(3-) + ADP + phosphate <-> ATP + L-alanine zwitterion + UDP-N-acetyl-alpha-D-muramate | intracellular | 6.3.2.8 | Bxe_A0487 or MetaCyc_GJII_4064_MONOMER | -
UDP-N-acetylmuramate:NADP+ oxidoreductase | H(+) + NADH(2-) + UDP-N-acetyl-3-O-(1-carboxylatovinyl)-alpha-D-glucosamine <-> UDP-N-acetyl-alpha-D-muramate + NAD(+) | intracellular | 1.1.1.158 | Bxe_A0755 | -
UDP-N-acetylmuramate:NADP+ oxidoreductase | H(+) + UDP-N-acetyl-3-O-(1-carboxylatovinyl)-alpha-D-glucosamine + NADPH <-> NADP(+) + UDP-N-acetyl-alpha-D-muramate | intracellular | 1.1.1.158 | Bxe_A0755 or MetaCyc_GJII_3794_MONOMER | -
undecaprenyl-diphosphate phosphohydrolase | H2O + Undecaprenyl diphosphate <-> H(+) + ditrans,octacis-undecaprenyl phosphate + phosphate | intracellular | 3.6.1.27 | Bxe_A0858 or Bxe_A1299 or MetaCyc_GJII_7596_MONOMER or MetaCyc_GJII_3239_MONOMER or MetaCyc_GJII_3690_MONOMER | -
UDPMurAc(oyl-L-Ala-D-gamma-Glu-L-Lys-D-Ala-D-Ala):undecaprenyl-phosphate phospho-N-acetylmuramoyl-pentapeptide-transferase | undecaprenyldiphosphonato-N-acetylmuramoyl-L-alanyl-D-gamma-glutamyl-L-lysyl-D-alanyl-D-alanine + UMP(2-) <-> UDP-N-acetyl-alpha-D-muramoyl-L-alanyl-gamma-D-glutamyl-L-lysyl-D-alanyl-D-alanine + ditrans,octacis-undecaprenyl phosphate | intracellular | 2.7.8.13 | Bxe_A0483 | -
UDP-N-acetylmuramoyl-L-alanyl-gamma-D-glutamyl-meso-2,6-diaminopimeloyl-D-alanyl-D-alanine:undecaprenyl-phosphate phospho-N-acetylmuramoyl-pentapeptide-transferase | UDP-N-acetylmuramoyl-L-alanyl-D-glutamyl-6-carboxy-L-lysyl-D-alanyl-D-alanine + ditrans,octacis-undecaprenyl phosphate <-> N-acetylmuramoyl-L-alanyl-D-glutamyl-meso-2,6-diaminopimelyl-D-alanyl-D-alanine-diphosphoundecaprenol + UMP(2-) | intracellular | 2.7.8.13 | Bxe_A0483 or MetaCyc_GJII_4068_MONOMER | -
UDP-N-acetyl-D-glucosamine:undecaprenyl-diphospho-N-acetylmuramoyl-L-alanyl-gamma-D-glutamyl-meso-2,6-diaminopimeloyl-D-alanyl-D-alanine 4-beta-N-acetylglucosaminlytransferase | H(+) + N-acetylmuramoyl-L-alanyl-D-glutamyl-meso-2,6-diaminopimelyl-D-alanyl-D-alanine-diphosphoundecaprenyl-N-acetylglucosamine + UDP <-> N-acetylmuramoyl-L-alanyl-D-glutamyl-meso-2,6-diaminopimelyl-D-alanyl-D-alanine-diphosphoundecaprenol + UDP-N-acetyl-alpha-D-glucosamine(2-) | intracellular | 2.4.1.227 | Bxe_A0486 or MetaCyc_GJII_4065_MONOMER | -
Phosphoenolpyruvate:UDP-N-acetyl-D-glucosamine 1-carboxyvinyl-transferase | UDP-N-acetyl-alpha-D-glucosamine(2-) + phosphoenolpyruvate <-> UDP-N-acetyl-3-O-(1-carboxylatovinyl)-alpha-D-glucosamine + phosphate | intracellular | 2.5.1.7 | Bxe_A0396 or MetaCyc_GJII_4161_MONOMER | -
UDP-N-acetyl-D-glucosamine:N-acetyl-alpha-D-muramyl(oyl-L-Ala-gamma-D-Glu-L-Lys-D-Ala-D-Ala)-diphosphoundecaprenol 4-beta-N-acetylglucosaminlytransferase | H(+) + undecaprenyldiphosphonato-N-acetyl-(N-acetylglucosaminyl)muramoyl-L-alanyl-gamma-D-glutamyl-L-lysyl-D-alanyl-D-alanine + UDP <-> undecaprenyldiphosphonato-N-acetylmuramoyl-L-alanyl-D-gamma-glutamyl-L-lysyl-D-alanyl-D-alanine + UDP-N-acetyl-alpha-D-glucosamine(2-) | intracellular | 2.4.1.227 | Bxe_A0486 or MetaCyc_GJII_4065_MONOMER | -

Genes: Bxe_A0482, MetaCyc_GJII_4069_MONOMER, Bxe_A0481, MetaCyc_GJII_4070_MONOMER, Bxe_A0487, MetaCyc_GJII_4064_MONOMER, Bxe_A0484, MetaCyc_GJII_4067_MONOMER, Bxe_A0488, MetaCyc_GJII_4063_MONOMER, Bxe_A0396, MetaCyc_GJII_4161_MONOMER, Bxe_A0755, MetaCyc_GJII_3794_MONOMER, Bxe_A0858, Bxe_A1299, MetaCyc_GJII_7596_MONOMER, MetaCyc_GJII_3239_MONOMER, MetaCyc_GJII_3690_MONOMER, Bxe_A0486, MetaCyc_GJII_4065_MONOMER, Bxe_A0483, MetaCyc_GJII_4068_MONOMER

Subsystem: Peptidoglycan biosynthesis